One subsystem of Achromobacter_insuavis_AXX-A_fna_assembly_RAST_fbamodel_SEED_model (opencobra/COBRA.papers), a genome-scale metabolic model of Achromobacter insuavis: 6 reactions and 7 genes.
The model file names no subsystems; reactions are grouped by the subsystem or pathway that their identifiers have in BiGG, VMH, KEGG or MetaCyc, so a group may be only a fragment of its pathway.

- H+ + H2CO3 <=> H2O + CO2 in the cytosol_0. carbonate hydro lyase carbon dioxide forming (EC 4.2.1.1), encoded by Achromobacter_insuavis_AXX-A.fna_assembly.RAST.CDS.5327 or Achromobacter_insuavis_AXX-A.fna_assembly.RAST.CDS.1608.
- H2O + NO + Oxidized azurin <=> 2 H+ + Nitrite + Reduced azurin in the cytosol_0. nitric oxide oxidized azurin oxidoreductase (EC 1.7.2.1), encoded by Achromobacter_insuavis_AXX-A.fna_assembly.RAST.CDS.4228.
- 3 NADH + 5 H+ + Nitrite => 2 H2O + 3 NAD + NH3 in the cytosol_0. ammonium-hydroxide:NADP+ oxidoreductase (EC 1.6.6.-, 1.7.1.15, 1.7.1.4), encoded by Achromobacter_insuavis_AXX-A.fna_assembly.RAST.CDS.1069 and Achromobacter_insuavis_AXX-A.fna_assembly.RAST.CDS.1071 and Achromobacter_insuavis_AXX-A.fna_assembly.RAST.CDS.1068.
- 3 NADPH + 5 H+ + Nitrite => 2 H2O + 3 NADP + NH3 in the cytosol_0. Nitrite reductase NADPH (EC 1.7.1.4), encoded by Achromobacter_insuavis_AXX-A.fna_assembly.RAST.CDS.1069 or Achromobacter_insuavis_AXX-A.fna_assembly.RAST.CDS.1068.
- H+ + H2CO3 + Cyanate <=> CO2 + Carbamate in the cytosol_0. Cyanate C-N-lyase (EC 4.2.1.104), encoded by Achromobacter_insuavis_AXX-A.fna_assembly.RAST.CDS.32.
- 2 H+ + Carbamate => CO2 + NH3 in the cytosol_0. carbamate hydro-lyase (EC 3.5.1.110, 4.2.1.104), encoded by Achromobacter_insuavis_AXX-A.fna_assembly.RAST.CDS.32.

Subsystem: Nitrogen metabolism